860.19 (emmamglass/PATHGENN): Glyoxylate and dicarboxylate metabolism
Organism: Fusobacterium periodonticum
3 reactions and 3 genes.
The model file names no subsystems; reactions are grouped by the subsystem or pathway that their identifiers have in BiGG, VMH, KEGG or MetaCyc, so a group may be only a fragment of its pathway.
The model names genes by KEGG entries, such as tos:Theos_1375. These are probably homologs, not this organism's own genes.

1. Nad+ Oxidoreductase, EC 1.17.1.9, 1.2.1.2
   NAD + Formate => NADH + CO2  (cytosol)
   Genes: tos:Theos_1375

2. (2S)-ethylmalonyl-CoA epimerase, EC 5.1.99.1
   Ethylmalonyl-CoA <=> (2R)-ethylmalonyl-CoA  (cytosol)
   Genes: fpei:C4N17_00375

3. Glycolate dehydrogenase (NAD), EC 1.1.1.26, 1.1.1.29, 1.1.99.14
   Glycolate + NAD <=> Glyoxalate + NADH + H+  (cytosol)
   Genes: fpei:C4N17_05890

Genes: tos:Theos_1375, fpei:C4N17_00375, fpei:C4N17_05890